One subsystem of Lactobacillus plantarum strain Lp790 (Tjmoutinho/Lactobacillus), a genome-scale metabolic model of Lactiplantibacillus plantarum: 7 reactions and 4 genes.
The model file names no subsystems; reactions are grouped by the subsystem or pathway that their identifiers have in BiGG, VMH, KEGG or MetaCyc, so a group may be only a fragment of its pathway.

- H2O + NAD + D-Erythrose4-phosphate → NADH + 2 H+ + 4-Phosphoerythronate in the cytosol. D-erythrose 4-phosphate:NAD+ oxidoreductase (EC 1.2.1.72), encoded by 1590_._483_._peg_._2774.
- ATP + Pyridoxal ⇌ ADP + Pyridoxal phosphate + H+ in the cytosol. ATP:pyridoxal 5'-phosphotransferase (EC 2.7.1.35), encoded by 1590_._483_._peg_._2288.
- H2O + 4-(Phosphonooxy)-threonine → Phosphate + 4-Hydroxy-L-threonine in the cytosol. O-Phospho-4-hydroxy-L-threonine phospho-lyase (adding water) (EC 4.2.3.1), encoded by 1590_._483_._peg_._2906.
- ATP + Pyridoxol ⇌ ADP + H+ + Pyridoxine phosphate in the cytosol. ATP:pyridoxine 5'-phosphotransferase (EC 2.7.1.-, 2.7.1.35), encoded by 1590_._483_._peg_._2288.
- ATP + PM ⇌ ADP + H+ + Pyridoxamine phosphate in the cytosol. ATP:pyridoxal 5'-phosphotransferase (EC 2.7.1.35), encoded by 1590_._483_._peg_._2288.
- 2-Oxoglutarate + 4-(Phosphonooxy)-threonine ⇌ L-Glutamate + 2-Oxo-3-hydroxy-4-phosphobutanoate in the cytosol. O-Phospho-4-hydroxy-L-threonine:2-oxoglutarate aminotransferase (EC 2.6.1.52), encoded by 1590_._483_._peg_._1757.
- L-Glutamine + Glyceraldehyde3-phosphate + D-Ribulose5-phosphate → 3 H2O + Phosphate + Pyridoxal phosphate + L-Glutamate + H+ in the cytosol. Pyridoxal 5-phosphate synthase, no gene assigned.

Genes: 1590_._483_._peg_._2774, 1590_._483_._peg_._2288, 1590_._483_._peg_._2906, 1590_._483_._peg_._1757

Subsystem: Vitamin B6 metabolism